De Novo Triacylglycerol Biosynthesis TG(22:0/22:1(13Z)/22:5(7Z,10Z,13Z,16Z,19Z)) (SMP0076999, PW078015)

Organism: Bos taurus
Category: Metabolic

Reactions and transport:
1. NADH + Dihydroxyacetone phosphate + Hydrogen Ion => NAD + Glycerol 3-phosphate; enzyme: Glycerol-3-phosphate dehydrogenase [NAD(+)], cytoplasmic (GPD1)
2. Docosanoyl-CoA + Glycerol 3-phosphate => Coenzyme A + LPA(22:0/0:0); enzyme: Dihydroxyacetone phosphate acyltransferase (GNPAT)
3. Transport: LPA(22:0/0:0) [Mitochondrial Outer Membrane] => LPA(22:0/0:0) [Endoplasmic Reticulum Membrane]
4. LPA(22:0/0:0) + Erucoyl-CoA => Coenzyme A + PA(22:0/22:1(13Z)); enzyme: 1-acyl-sn-glycerol-3-phosphate acyltransferase alpha (AGPAT1)
5. Water + PA(22:0/22:1(13Z)) => DG(22:0/22:1(13Z)/0:0) + Phosphate; enzyme: Lipin 1 (LPIN1)
6. Clupanodonoyl-CoA + DG(22:0/22:1(13Z)/0:0) => Coenzyme A + TG(22:0/22:1(13Z)/22:5(7Z,10Z,13Z,16Z,19Z)); enzyme: Diacylglycerol O-acyltransferase 1 (DGAT1)

Linked pathways:
Glycolysis via Dihydroxyacetone phosphate

Proteins:
Glycerol-3-phosphate dehydrogenase [NAD(+)], cytoplasmic (GPD1, Q5EA88); Dihydroxyacetone phosphate acyltransferase (GNPAT, A4IF87); Lipin 1 (LPIN1, E1BPE8); Diacylglycerol O-acyltransferase 1 (DGAT1, Q8MK44); 1-acyl-sn-glycerol-3-phosphate acyltransferase alpha (AGPAT1, Q95JH2)

Metabolites:
Clupanodonoyl-CoA; Coenzyme A; DG(22:0/22:1(13Z)/0:0); Dihydroxyacetone phosphate; Docosanoyl-CoA; Erucoyl-CoA; Glycerol 3-phosphate; Hydrogen Ion; LPA(22:0/0:0); NAD; NADH; PA(22:0/22:1(13Z)); Phosphate; TG(22:0/22:1(13Z)/22:5(7Z,10Z,13Z,16Z,19Z)); Water

Summary:
A triglyceride (TG, triacylglycerol, TAG, or triacylglyceride) is an ester derived from glycerol and three fatty acids. Triglycerides are the main constituents of body fat in humans and other animals, as well as vegetable fat. They are also present in the blood to enable the bidirectional transference of adipose fat and blood glucose from the liver, and are a major component of human skin oils (Wikipedia). De novo biosynthesis of triglycerides is also known as the phosphatidic acid pathway, and it is mainly associated with the liver and adipose tissue. All membrane-localized enzymes are coloured dark green in the image. First, dihydroxyacetone phosphate (or glycerone phosphate) from glycolysis is used by the cytosolic enzyme glycerol-3-phosphate dehydrogenase [NAD(+)] to synthesize sn-glycerol 3-phosphate. Second, the mitochondrial outer membrane enzyme glycerol-3-phosphate acyltransferase esterifies an acyl-group to the sn-1 position of sn-glycerol 3-phosphate to form 1-acyl-sn-glycerol 3-phosphate (lysophosphatidic acid or LPA). The next three steps are localized to the endoplasmic reticulum membrane. The enzyme 1-acyl-sn-glycerol-3-phosphate acyltransferase converts LPA into phosphatidic acid (1,2-diacyl-sn-glycerol 3-phosphate) by esterifying an acyl-group to the sn-2 position of the glycerol backbone. Next, magnesium-dependent phosphatidate phosphatase catalyzes the conversion of phosphatidic acid into diacylglycerol. Last, the enzyme diacylglycerol O-acyltransferase synthesizes triacylglycerol from diacylglycerol and a fatty acyl-CoA.